PlantCoreMetabolism v2.0.0 (ljs1002/A-role-for-fermentation-in-aerobic-conditions-as-revealed-by-computational-analysis): alaninedegradationII(toD-lactate)
Organism: an organism or community that the file does not name
4 reactions.

reaction | equation | compartment | EC | gene rule | PMID
ALANINE_AMINOTRANSFERASE_RXN_x: ALANINE-AMINOTRANSFERASE-RXN:Alanine aminotransferase | L-ALPHA-ALANINE + 2-KETOGLUTARATE ⇌ Pyruvate + L-Glutamate | peroxisome | 2.6.1.2 | - | -
ALANINE_AMINOTRANSFERASE_RXN_c: ALANINE-AMINOTRANSFERASE-RXN:Alanine aminotransferase | L-ALPHA-ALANINE + 2-KETOGLUTARATE ⇌ Pyruvate + L-Glutamate | cytoplasm | 2.6.1.2 | - | -
ALANINE_AMINOTRANSFERASE_RXN_m: ALANINE-AMINOTRANSFERASE-RXN:Alanine aminotransferase | L-ALPHA-ALANINE + 2-KETOGLUTARATE ⇌ Pyruvate + L-Glutamate | mitochondrion | 2.6.1.2 | - | -
GLUTAMATE_DEHYDROGENASE_RXN_m: GLUTAMATE-DEHYDROGENASE-RXN:Glutamate dehydrogenase | L-Glutamate + NAD + H2O → H+ + 2-KETOGLUTARATE + NH3 + NADH | mitochondrion | 1.4.1.2 | - | -